L-glutamine biosynthesis I in an organism or community that the file does not name
Subsystem of filtered-Reactions.tbl (DriesClose/Validation-PaRMMoSaHN), a genome-scale metabolic model of an organism or community that the file does not name. It holds 3 reactions and 1 gene.

1. L-Glutamate:ammonia ligase (ADP-forming) (rxn00187_c0), EC 6.3.1.2
   NH3 + ATP + L-Glutamate -> H+ + ADP + Phosphate + L-Glutamine  (cytosol)
   Genes: KMAKEL_01125

2. glutamine synthetase, putative (rxn31278_c0), EC 6.3.1.2
   NH3 + ATP + Undecaprenyl-diphospho-N-acetylmuramoyl-(N-acetylglucosamine)-L-alanyl-D-glutamyl-L-lysyl-D-alanyl-D-alanine -> H+ + ADP + Phosphate + Undecaprenyl-diphospho-N-acetylmuramoyl-(N-acetylglucosamine)-L-alanyl-D-glutaminyl-L-lysyl-D-alanyl-D-alanine  (cytosol)
   Genes: KMAKEL_01125

3. glutamine synthetase, putative (rxn31279_c0), EC 6.3.1.2
   NH3 + ATP + Undecaprenyl-diphospho-N-acetylmuramoyl--N-acetylglucosamine-L-ala-D-glu-meso-2-6-diaminopimeloyl-D-ala-D-ala -> H+ + ADP + Phosphate + Undecaprenyl-diphospho-N-acetylmuramoyl-(N-acetylglucosamine)-L-alanyl-D-glutaminyl-meso-2,6-diaminopimeloyl-D-alanyl-D-alanine  (cytosol)
   Genes: KMAKEL_01125